Lactobacillus reuteri strain MM34-4A (Tjmoutinho/Lactobacillus): Propanoate metabolism
Organism: Limosilactobacillus reuteri
9 reactions and 15 genes.
The model file names no subsystems; reactions are grouped by the subsystem or pathway that their identifiers have in BiGG, VMH, KEGG or MetaCyc, so a group may be only a fragment of its pathway.

1. (S)-2-Methyl-3-oxopropanoyl-CoA:pyruvate carboxyltransferase (rxn00678_c), EC 2.1.3.1
   Pyruvate + D-methylmalonyl-CoA <-> Oxaloacetate + Propionyl-CoA  (cytosol)
   Genes: 1598_._290_._peg_._88

2. Malonyl-CoA:pyruvate carboxytransferase (rxn00258_c), EC 2.1.3.1
   Pyruvate + Malonyl-CoA <-> Acetyl-CoA + Oxaloacetate  (cytosol)
   Genes: 1598_._290_._peg_._88

3. propanoyl-CoA:phosphate propanoyltransferase (rxn00670_c), EC 2.3.1.-, 2.3.1.222, 2.3.1.8
   Phosphate + Propionyl-CoA <-> CoA + Propionyl phosphate  (cytosol)
   Genes: 1598_._290_._peg_._1252

4. ATP:propanoate phosphotransferase (rxn00985_c), EC 2.7.2.1, 2.7.2.15
   ATP + Propionate <-> ADP + Propionyl phosphate  (cytosol)
   Genes: 1598_._290_._peg_._2012 or 1598_._290_._peg_._39

5. Propane-1,2-diol hydro-lyase (rxn01709_c), EC 4.2.1.28
   1,2-Propanediol -> H2O + Propanal  (cytosol)
   Genes: 1598_._290_._peg_._53 or 1598_._290_._peg_._51 or 1598_._290_._peg_._52

6. Propane-1,3-diol:NAD+ 1-oxidoreductase (rxn01710_c), EC 1.1.1.1, 1.1.1.202
   NADH + H+ + Propanal <-> NAD + Optal  (cytosol)
   Genes: 1598_._290_._peg_._1993

7. 3-oxopropanoate:NADP+ oxidoreductase (CoA-malonylating) (rxn00532_c), EC 1.2.1.-, 1.2.1.18, 1.2.1.75
   NADP + CoA + 3-Oxopropanoate <-> NADPH + H+ + Malonyl-CoA  (cytosol)
   Genes: 1598_._290_._peg_._259

8. 2-Hydroxybutyrate:NAD+ oxidoreductase (rxn00741_c), EC 1.1.1.27
   NAD + 2-Hydroxybutyrate <-> NADH + H+ + 2-Oxobutyrate  (cytosol)
   Genes: 1598_._290_._peg_._1229 or 1598_._290_._peg_._1540 or 1598_._290_._peg_._1829 or 1598_._290_._peg_._1860 or 1598_._290_._peg_._404 or 1598_._290_._peg_._803

9. propanoyl-CoA:formate C-propanoyltransferase (rxn04794_c), EC 2.3.1.-, 2.3.1.54
   CoA + 2-Oxobutyrate -> Formate + Propionyl-CoA  (cytosol)

Genes: 1598_._290_._peg_._88, 1598_._290_._peg_._53, 1598_._290_._peg_._51, 1598_._290_._peg_._52, 1598_._290_._peg_._259, 1598_._290_._peg_._1252, 1598_._290_._peg_._2012, 1598_._290_._peg_._39, 1598_._290_._peg_._1993, 1598_._290_._peg_._1229, 1598_._290_._peg_._1540, 1598_._290_._peg_._1829, 1598_._290_._peg_._1860, 1598_._290_._peg_._404, 1598_._290_._peg_._803